Cardiolipin Biosynthesis CL(a-13:0/i-17:0/i-15:0/a-13:0) (SMP0047031, PW047937)

Organism: Homo sapiens
Category: Disease

Description
Cardiolipin (CL) is an important component of the inner mitochondrial membrane where it constitutes about 20% of the total lipid composition. It is essential for the optimal function of numerous enzymes that are involved in mitochondrial energy metabolism. (Wikipedia) Cardiolipin biosynthesis occurs mainly in the mitochondria, but there also exists an alternative synthesis route for CDP-diacylglycerol that takes place in the endoplasmic reticulum. This second route may supplement this pathway. All membrane-localized enzymes are coloured dark green in the image. First, dihydroxyacetone phosphate (or glycerone phosphate) from glycolysis is used by the cytosolic enzyme glycerol-3-phosphate dehydrogenase [NAD(+)] to synthesize sn-glycerol 3-phosphate. Second, the mitochondrial outer membrane enzyme glycerol-3-phosphate acyltransferase esterifies an acyl-group to the sn-1 position of sn-glycerol 3-phosphate to form 1-acyl-sn-glycerol 3-phosphate (lysophosphatidic acid or LPA). Third, the enzyme 1-acyl-sn-glycerol-3-phosphate acyltransferase converts LPA into phosphatidic acid (PA or 1,2-diacyl-sn-glycerol 3-phosphate) by esterifying an acyl-group to the sn-2 position of the glycerol backbone. PA is then transferred to the inner mitochondrial membrane to continue cardiolipin synthesis. Fourth, magnesium-dependent phosphatidate cytidylyltransferase catalyzes the conversion of PA into CDP-diacylglycerol. Fifth, CDP-diacylglycerol--glycerol-3-phosphate 3-phosphatidyltransferase synthesizes phosphatidylglycerophosphate (PGP). Sixth, phosphatidylglycerophosphatase and protein-tyrosine phosphatase dephosphorylates PGP to form phosphatidylglycerol (PG). Last, cardiolipin synthase catalyzes the synthesis of cardiolipin by transferring a phosphatidyl group from a second CDP-diacylglycerol to PG. It requires a divalent metal cation cofactor. Newly synthesized cardiolipins undergo remodeling, a process carried out by the enzyme tafazzin. A mutated tafazzin gene disrupts this post-synthetic remodeling and causes Barth syndrome (BTHS), an X-linked human disease (PMID: 16973164). BTHS patients seem to lack acyl specificity and consequently, many potential cardiolipin species can exist (PMID: 16226238).

Reactions
1. NADH + Dihydroxyacetone phosphate + Hydrogen Ion => NAD + Glycerol 3-phosphate; catalysed by Glycerol-3-phosphate dehydrogenase [NAD(+)], cytoplasmic (GPD1)
2. Anteisotridecanoyl-CoA + Glycerol 3-phosphate => Coenzyme A + LPA(a-13:0/0:0); catalysed by Glycerol-3-phosphate acyltransferase 1, mitochondrial (GPAM)
3. Isoheptadecanoyl-CoA + LPA(a-13:0/0:0) => Coenzyme A + PA(a-13:0/i-17:0); catalysed by 1-acyl-sn-glycerol-3-phosphate acyltransferase epsilon (AGPAT5)
4. Cytidine triphosphate + PA(a-13:0/i-17:0) => CDP-DG(a-13:0/i-17:0) + Pyrophosphate; catalysed by Phosphatidate cytidylyltransferase 2 (CDS2); EC 2.7.7.41
5. CDP-DG(a-13:0/i-17:0) + Glycerol 3-phosphate => Cytidine monophosphate + PGP(a-13:0/i-17:0); catalysed by CDP-diacylglycerol--glycerol-3-phosphate 3-phosphatidyltransferase, mitochondrial (PGS1); EC 2.7.8.5
6. Water + PGP(a-13:0/i-17:0) => Phosphate + PG(a-13:0/i-17:0); catalysed by Phosphatidylglycerophosphatase and protein-tyrosine phosphatase 1 (PTPMT1)
7. CDP-DG(i-15:0/a-13:0) + PG(a-13:0/i-17:0) => Cytidine monophosphate + CL(a-13:0/i-17:0/i-15:0/a-13:0); catalysed by Cardiolipin synthase (CRLS1)

Linked pathways
Glycolysis via Dihydroxyacetone phosphate

Proteins
Phosphatidate cytidylyltransferase 2 (CDS2, O95674); Cardiolipin synthase (CRLS1, Q9UJA2); CDP-diacylglycerol--glycerol-3-phosphate 3-phosphatidyltransferase, mitochondrial (PGS1, Q32NB8); Glycerol-3-phosphate acyltransferase 1, mitochondrial (GPAM, Q9HCL2); Glycerol-3-phosphate dehydrogenase [NAD(+)], cytoplasmic (GPD1, P21695); Phosphatidylglycerophosphatase and protein-tyrosine phosphatase 1 (PTPMT1, Q8WUK0); 1-acyl-sn-glycerol-3-phosphate acyltransferase epsilon (AGPAT5, Q9NUQ2)

Metabolites
Anteisotridecanoyl-CoA; CDP-DG(a-13:0/i-17:0); CDP-DG(i-15:0/a-13:0); CL(a-13:0/i-17:0/i-15:0/a-13:0); Coenzyme A; Cytidine monophosphate; Cytidine triphosphate; Dihydroxyacetone phosphate; Glycerol 3-phosphate; Hydrogen Ion; Isoheptadecanoyl-CoA; LPA(a-13:0/0:0); NAD; NADH; PA(a-13:0/i-17:0); PG(a-13:0/i-17:0); PGP(a-13:0/i-17:0); Phosphate; Pyrophosphate; Water

References
PMID 16678169, PMID 21173190, PMID 22409430, PMID 18238778, PMID 16460752, PMID 24549054, PMID 7772607, PMID 14702039, PMID 17974005